One subsystem of 1950683.0 (lanl/friendlyNets), a genome-scale metabolic model of Bacteroidales bacterium UBA6360: 3 reactions and 2 genes.
The model file names no subsystems; reactions are grouped by the subsystem or pathway that their identifiers have in BiGG, VMH, KEGG or MetaCyc, so a group may be only a fragment of its pathway.

- NADP + Glycerol-3-phosphate <-> NADPH + H+ + Glycerone-phosphate in the cytosol. sn-Glycerol-3-phosphate:NADP+ 2-oxidoreductase (EC 1.1.1.94), encoded by MDA3822087.1.
- NAD + Glycerol-3-phosphate <-> NADH + H+ + Glycerone-phosphate in the cytosol. sn-Glycerol-3-phosphate:NAD+ 2-oxidoreductase (EC 1.1.1.8, 1.1.1.94), encoded by MDA3822087.1.
- FAD + H+ + Glycerol-3-phosphate <-> Glycerone-phosphate + FADH2 in the cytosol. sn-Glycerol-3-phosphate:(acceptor) 2-oxidoreductase (EC 1.1.5.3, 1.1.99.5), encoded by MDA3821219.1.

Genes: MDA3822087.1, MDA3821219.1

Subsystem: Glycerophospholipid metabolism